One subsystem of BiGGr 562_19131, a genome-scale metabolic model of Escherichia coli (genome 562.19131): 24 reactions and 24 genes.
The model file names no subsystems; reactions are grouped by the subsystem or pathway that their identifiers have in BiGG, VMH, KEGG or MetaCyc, so a group may be only a fragment of its pathway.

- D-erythrose 4-phosphate(2-) + H2O + phosphonatoenolpyruvate => 7-phospho-2-dehydro-3-deoxy-D-arabino-heptonate + phosphate in the cytosol. 3-deoxy-D-arabino-heptulosonate 7-phosphate synthetase (EC 2.5.1.54), encoded by OLBINIAE_01274 or OLBINIAE_03355 or OLBINIAE_02215.
- 7-phospho-2-dehydro-3-deoxy-D-arabino-heptonate => 3-dehydroquinate + phosphate in the cytosol. 3-dehydroquinate synthase (EC 4.2.3.4), encoded by OLBINIAE_00380.
- 3-dehydroquinate => 3-dehydroshikimate + H2O in the cytosol. 3-dehydroquinate dehydratase, irreversible (EC 4.2.1.10), encoded by OLBINIAE_02227.
- 3-dehydroshikimate + hydron + NADPH(4-) <=> NADP(3-) + shikimate in the cytosol. shikimate dehydrogenase (EC 1.1.1.25, 1.1.1.282), encoded by OLBINIAE_00469 or OLBINIAE_02228.
- NADP(3-) + (-)-quinic acid => 3-dehydroquinate + 2 hydron + NADPH(4-) in the cytosol. Quinate dehydrogenase (NADP), encoded by OLBINIAE_02228.
- 1-(2-carboxylatophenylamino)-1-deoxy-D-ribulose 5-phosphate(3-) + hydron => (1S,2R)-1-C-(indol-3-yl)glycerol 3-phosphate(2-) + CO2 + H2O in the cytosol. indole-3-glycerol-phosphate synthase (EC 4.1.1.48), encoded by OLBINIAE_02638.
- (1S,2R)-1-C-(indol-3-yl)glycerol 3-phosphate(2-) => glyceraldehyde 3-phosphate(2-) + 3H-indole in the cytosol. tryptophan synthase (indoleglycerol phosphate) (EC 4.1.2.8, 4.2.1.20), encoded by OLBINIAE_02640 and OLBINIAE_02639.
- H2O + L-tryptophan zwitterion <=> 3H-indole + ammonium + pyruvate in the cytosol. Tryptophanase (L-tryptophan) (EC 4.1.99.1), encoded by OLBINIAE_05077.
- 3H-indole + L-serine => H2O + L-tryptophan zwitterion in the cytosol. tryptophan synthase (indole) (EC 4.2.1.122, 4.2.1.20), encoded by OLBINIAE_02640 and OLBINIAE_02639.
- (1S,2R)-1-C-(indol-3-yl)glycerol 3-phosphate(2-) + L-serine => glyceraldehyde 3-phosphate(2-) + H2O + L-tryptophan zwitterion in the cytosol. tryptophan synthase (indoleglycerol phosphate) (EC 4.2.1.20), encoded by OLBINIAE_02640 and OLBINIAE_02639.
- hydron + prephenate(2-) => CO2 + H2O + keto-phenylpyruvate in the cytosol. prephenate dehydratase (EC 4.2.1.51, 4.2.1.91), encoded by OLBINIAE_01276.
- 2-oxoglutarate(2-) + L-phenylalanine zwitterion <=> L-glutamate(1-) + keto-phenylpyruvate in the cytosol. phenylalanine transaminase (EC 2.6.1.1, 2.6.1.5, 2.6.1.57), encoded by OLBINIAE_04722 or OLBINIAE_03078 or OLBINIAE_05016.
- 2-oxoglutarate(2-) + L-tyrosine <=> 3-(4-hydroxyphenyl)pyruvate + L-glutamate(1-) in the cytosol. tyrosine transaminase (EC 2.6.1.1, 2.6.1.5, 2.6.1.57), encoded by OLBINIAE_04722 or OLBINIAE_03078 or OLBINIAE_05016.
- ATP(4-) + shikimate => ADP(3-) + hydron + 3-phosphonatoshikimate(3-) in the cytosol. shikimate kinase (EC 2.7.1.71), encoded by OLBINIAE_00379 or OLBINIAE_03769.
- phosphonatoenolpyruvate + 3-phosphonatoshikimate(3-) <=> 5-O-(1-carboxylatovinyl)-3-phosphonatoshikimate + phosphate in the cytosol. 3-phosphoshikimate 1-carboxyvinyltransferase (EC 2.5.1.19), encoded by OLBINIAE_03098.
- 5-O-(1-carboxylatovinyl)-3-phosphonatoshikimate => chorismate(2-) + phosphate in the cytosol. chorismate synthase (EC 4.2.3.5), encoded by OLBINIAE_01595.
- chorismate(2-) + L-glutamine => anthranilate + L-glutamate(1-) + hydron + pyruvate in the cytosol. anthranilate synthase (EC 4.1.3.27), encoded by OLBINIAE_02637 and OLBINIAE_02636.
- anthranilate + 5-O-phosphonato-alpha-D-ribofuranosyl diphosphate(5-) => diphosphate(3-) + N-(5-phosphonato-beta-D-ribosyl)anthranilate in the cytosol. anthranilate phosphoribosyltransferase (EC 2.4.2.18), encoded by OLBINIAE_02637.
- N-(5-phosphonato-beta-D-ribosyl)anthranilate => 1-(2-carboxylatophenylamino)-1-deoxy-D-ribulose 5-phosphate(3-) in the cytosol. phosphoribosylanthranilate isomerase (irreversible) (EC 5.3.1.24), encoded by OLBINIAE_02638.
- acetyl-CoA(4-) + anthranilate => N-acetylanthranilate + coenzyme A(4-) in the cytosol. acetyl-CoA:anthranilate acetyltransferase, encoded by OLBINIAE_02493.
- chorismate(2-) => prephenate(2-) in the cytosol. chorismate mutase (EC 5.4.99.5), encoded by OLBINIAE_01276 or OLBINIAE_01275.
- NAD(1-) + prephenate(2-) => 3-(4-hydroxyphenyl)pyruvate + CO2 + NADH(2-) in the cytosol. prephenate dehydrogenase (EC 1.3.1.12), encoded by OLBINIAE_01275.
- H2O + O(4)-phosphonatotyrosine(2-) => phosphate + L-tyrosine in the periplasm. phospho-L-tyrosine phosphatase (periplasmic), encoded by OLBINIAE_04720.
- NAD(1-) + (-)-quinic acid => 3-dehydroquinate + 2 hydron + NADH(2-) in the cytosol. Quinate dehydrogenase (EC 1.1.1.24, 1.1.1.282), encoded by OLBINIAE_02228.

Subsystem: Tyrosine, Tryptophan, and Phenylalanine Metabolism